Bile acid biosynthesis in Homo sapiens (part 1 of 2)
Subsystem of blankName (kaist-sbml/BtaSBML2964), a genome-scale metabolic model of Homo sapiens. It holds 263 reactions and 97 genes.

1. cholesterol,NADPH-hemoprotein reductase:oxygen oxidoreductase (7alpha-hydroxylating) (MAR01581), EC 1.14.13.17
   cholesterol + H+ + NADPH + O2 => 7alpha-hydroxycholesterol + H2O + NADP+  (endoplasmic reticulum)
   Genes: CYP7A1
   Evidence: PMID 1591235, 2106520, 7288293

2. 7alpha-Hydroxycholesterol:NAD+ 3-oxidoreductase (MAR01584), EC 1.1.1.181
   7alpha-hydroxycholesterol + NAD+ => 7alpha-hydroxycholest-4-en-3-one + H+ + NADH  (endoplasmic reticulum)
   Genes: HSD3B7

3. 7alpha-hydroxycholest-4-en-3-one,[reduced NADPH---hemoprotein reductase]:oxygen oxidoreductase (12alpha-hydroxylating) (MAR01589), EC 1.14.13.95
   7alpha-hydroxycholest-4-en-3-one + H+ + NADPH + O2 => 7alpha,12alpha-dihydroxycholest-4-en-3-one + H2O + NADP+  (endoplasmic reticulum)
   Genes: CYP8B1
   Evidence: PMID 1591235, 6806291

4. MAR01590, EC 1.14.13.95
   7alpha-hydroxycholest-4-en-3-one + H+ + NADH + O2 => 7alpha,12alpha-dihydroxycholest-4-en-3-one + H2O + NAD+  (endoplasmic reticulum)
   Genes: CYP8B1

5. Cholest-5-Ene-3Beta, 7Alpha-Diol:NAD+ 3-Oxidoreductase Bile Acid Biosynthesis (MAR02184), EC 1.1.1.181
   25-hydroxycholesterol + NADP+ <=> 7alpha-hydroxycholest-4-en-3-one + H+ + NADPH  (endoplasmic reticulum)
   Genes: HSD3B7
   Evidence: PMID 12679481

6. Cholest-5-ene-3beta,7alpha-diol:NAD+ 3-oxidoreductase (MAR01585), EC 1.1.1.181
   7alpha-hydroxycholesterol + NADP+ => 7alpha-hydroxycholest-4-en-3-one + H+ + NADPH  (endoplasmic reticulum)
   Genes: HSD3B7
   Evidence: PMID 12679481

7. 7alpha-Hydroxy-5beta-cholestan-3-one:NADP+ delta4-oxidoreductase (MAR01595), EC 1.3.1.3, 1.3.99.6
   7alpha,12alpha-dihydroxycholest-4-en-3-one + H+ + NADPH => 7alpha,12alpha-dihydroxy-5beta-cholestan-3-one + NADP+  (cytosol)
   Genes: AKR1D1
   Evidence: PMID 7508385

8. 3alpha,7alpha,12alpha-Trihydroxy-5beta-cholestane:NAD+ oxidoreductase (B-specific) (MAR01598), EC 1.1.1.50
   7alpha,12alpha-dihydroxy-5beta-cholestan-3-one + H+ + NADH => 5beta-cholestan-3alpha,7alpha,12alpha-triol + NAD+  (cytosol)
   Genes: AKR1C4
   Evidence: PMID 1591235, 3459552

9. MAR01604, EC 1.14.13.15
   5beta-cholestan-3alpha,7alpha,12alpha-triol + H+ + NADPH + O2 => 5beta-cholestane-3alpha,7alpha,12alpha,26-tetrol + H2O + NADP+  (cytosol)
   Genes: CYP27A1
   Evidence: PMID 1591235, 271969, 4026854, 7077149

10. MAR01608, EC 1.14.13.15
   5beta-cholestane-3alpha,7alpha,12alpha,26-tetrol + NAD+ => 3alpha,7alpha,12alpha-trihydroxy-5beta-cholestan-26-al + H+ + NADH  (cytosol)
   Genes: CYP27A1
   Evidence: PMID 1591235, 6338006

11. 3alpha,7alpha,12alpha-Trihydroxy-5beta-cholestan-26-al:NAD+ 26-oxidoreductase (MAR01611), EC 1.14.13.15
   3alpha,7alpha,12alpha-trihydroxy-5beta-cholestan-26-al + H2O + NAD+ => 3alpha,7alpha,12alpha-trihydroxy-5beta-cholestanate + 2 H+ + NADH  (cytosol)
   Genes: CYP27A1
   Evidence: PMID 1591235, 5723340, 5914340

12. 3alpha,7alpha,12alpha-trihydroxy-5beta-cholestanoate:CoA ligase (AMP-forming) (MAR01627), EC 6.2.1.7
   3alpha,7alpha,12alpha-trihydroxy-5beta-cholestanate + ATP + CoA => 25(R)THCA-CoA + AMP + PPi  (cytosol)
   Genes: SLC27A5 or SLC27A2
   Evidence: PMID 10479480, 10749848, 11980911

13. MAR03210
   H2O + NADP+ + 3alpha,7alpha,12alpha-trihydroxy-5beta-cholestan-27-al <=> 3alpha,7alpha,12alpha-trihydroxy-5beta-cholestanate + 2 H+ + NADPH  (cytosol)
   Evidence: PMID 9210654, 9660774

14. Aldehyde Dehydrogenase (NAD+) (MAR03815), EC 1.2.1.3
   3alpha,7alpha,12alpha-trihydroxy-5beta-cholestanate + 2 H+ + NADH <=> H2O + NAD+ + 3alpha,7alpha,12alpha-trihydroxy-5beta-cholestan-27-al  (cytosol)
   Genes: ALDH3A1 or ALDH9A1
   Evidence: PMID 1591235

15. MAR03774
   5beta-cholestane-3alpha,7alpha,12alpha,27,27-pentaol <=> H2O + 3alpha,7alpha,12alpha-trihydroxy-5beta-cholestan-27-al  (cytosol)
   Evidence: PMID 9210654, 9660774

16. MAR01803, EC 1.14.13.15
   3alpha,7alpha,12alpha-trihydroxy-5beta-cholestan-26-al + H+ + NADH <=> 5beta-cholestane-3alpha,7alpha,12alpha,27-tetraol + NAD+  (cytosol)
   Genes: CYP27A1
   Evidence: PMID 9660774

17. MAR01804, EC 1.14.13.-
   5beta-cholestane-3alpha,7alpha,12alpha,27-tetraol + H+ + NADPH + O2 => 5beta-cholestane-3alpha,7alpha,12alpha,27,27-pentaol + H2O + NADP+  (cytosol)
   Genes: CYP2E1 or CYP27A1
   Evidence: PMID 9210654, 9660774

18. MAR03766
   5beta-cholestane-3alpha,7alpha,12alpha,26-tetrol + H+ + NADPH + O2 => 5beta-cholestane-3alpha,7alpha,12alpha,27,27-pentaol + H2O + NADP+  (cytosol)
   Evidence: PMID 9210654, 9660774

19. Quinine 3-Monooxygenase (MAR02887), EC 1.14.13.67
   5beta-cholestan-3alpha,7alpha,12alpha-triol + H+ + NADPH + O2 => H2O + NADP+ + 5beta-cholestane-3alpha,7alpha,12alpha,25-tetrol  (cytosol)
   Evidence: PMID 10706592, 11454857, 9931427

20. Quinine 3-Monooxygenase (MAR02893), EC 1.14.13.67
   H+ + NADPH + O2 + 5beta-cholestane-3alpha,7alpha,12alpha,25-tetrol => H2O + NADP+ + 5beta-cholestane-3alpha,7alpha,12alpha,23,25-pentol  (cytosol)
   Evidence: PMID 10706592, 11454857, 9931427

21. Quinine 3-Monooxygenase (MAR02933), EC 1.14.13.67
   H+ + NADPH + O2 + 5beta-cholestane-3alpha,7alpha,12alpha,25-tetrol => H2O + NADP+ + 5beta-cholestane-3alpha,7alpha,12alpha,24r,25-pentol  (cytosol)
   Evidence: PMID 10706592, 11454857, 9931427

22. Quinine 3-Monooxygenase (MAR02934), EC 1.14.13.67
   H+ + NADPH + O2 + 5beta-cholestane-3alpha,7alpha,12alpha,25-tetrol => H2O + NADP+ + 5beta-cholestane-3alpha,7alpha,12alpha,25,27-pentol  (cytosol)
   Evidence: PMID 10706592, 11454857, 9931427

23. 3alpha,7alpha,12alpha-Trihydroxy-5beta-cholestane:NADP+ oxidoreductase (B-specific) (MAR01599), EC 1.1.1.50, 1.1.1.213
   7alpha,12alpha-dihydroxy-5beta-cholestan-3-one + H+ + NADPH => 5beta-cholestan-3alpha,7alpha,12alpha-triol + NADP+  (cytosol)
   Genes: AKR1C2 or AKR1C1 or AKR1C3 or AKR1C4
   Evidence: PMID 1591235, 3459552

24. MAR01605, EC 1.14.13.15
   5beta-cholestan-3alpha,7alpha,12alpha-triol + H+ + NADPH + O2 => 5beta-cholestane-3alpha,7alpha,12alpha,26-tetrol + H2O + NADP+  (mitochondria)
   Genes: CYP27A1
   Evidence: PMID 1708392, 2019602, 9660774

25. MAR01609, EC 1.14.13.15
   5beta-cholestane-3alpha,7alpha,12alpha,26-tetrol + NAD+ => 3alpha,7alpha,12alpha-trihydroxy-5beta-cholestan-26-al + H+ + NADH  (mitochondria)
   Genes: CYP27A1

26. MAR01613, EC 1.14.13.15
   3alpha,7alpha,12alpha-trihydroxy-5beta-cholestan-26-al + NADH + O2 => 3alpha,7alpha,12alpha-trihydroxy-5beta-cholestanate + H2O + NAD+  (mitochondria)
   Genes: CYP27A1

27. MAR03214
   3alpha,7alpha,12alpha-trihydroxy-5beta-cholestan-27-al + H2O + NADP+ <=> 3alpha,7alpha,12alpha-trihydroxy-5beta-cholestanate + 2 H+ + NADPH  (mitochondria)
   Genes: CYP27A1
   Evidence: PMID 9210654, 9660774

28. Aldehyde Dehydrogenase (NAD+) (MAR03817), EC 1.2.1.3
   3alpha,7alpha,12alpha-trihydroxy-5beta-cholestanate + 2 H+ + NADH => 3alpha,7alpha,12alpha-trihydroxy-5beta-cholestan-27-al + H2O + NAD+  (mitochondria)
   Genes: ALDH2 or ALDH1B1 or ALDH7A1
   Evidence: PMID 1591235

29. MAR01806, EC 1.14.13.15
   3alpha,7alpha,12alpha-trihydroxy-5beta-cholestan-27-al + H+ + NADH <=> 5beta-cholestane-3alpha,7alpha,12alpha,27-tetraol + NAD+  (mitochondria)
   Genes: CYP27A1
   Evidence: PMID 9660774

30. MAR01802, EC 1.14.13.-
   5beta-cholestan-3alpha,7alpha,12alpha-triol + H+ + NADPH + O2 <=> 5beta-cholestane-3alpha,7alpha,12alpha,27-tetraol + H2O + NADP+  (mitochondria)
   Genes: CYP2E1 or CYP27A1
   Evidence: PMID 9660774, 9660774, 9210654

31. MAR01805, EC 1.14.13.-
   5beta-cholestane-3alpha,7alpha,12alpha,27-tetraol + H+ + NADPH + O2 => 5beta-cholestane-3alpha,7alpha,12alpha,27,27-pentaol + H2O + NADP+  (mitochondria)
   Genes: CYP2E1 or CYP27A1
   Evidence: PMID 9210654, 9660774

32. MAR01807, EC 1.14.13.15
   3alpha,7alpha,12alpha-trihydroxy-5beta-cholestan-27-al + H2O <=> 5beta-cholestane-3alpha,7alpha,12alpha,27,27-pentaol  (mitochondria)
   Genes: CYP27A1
   Evidence: PMID 9210654, 9660774

33. MAR03209, EC 1.14.13.67
   5beta-cholestane-3alpha,7alpha,12alpha,26-tetrol + NAD+ <=> 3alpha,7alpha,12alpha-trihydroxy-5beta-cholestan-27-al + H+ + NADH  (mitochondria)
   Genes: CYP27A1
   Evidence: PMID 9660774

34. MAR01614, EC 1.14.13.15
   3alpha,7alpha,12alpha-trihydroxy-5beta-cholestan-26-al + NADPH + O2 => 3alpha,7alpha,12alpha-trihydroxy-5beta-cholestanate + H2O + NADP+  (mitochondria)
   Genes: CYP27A1
   Evidence: PMID 1708392, 9660774

35. MAR01610, EC 1.14.13.15
   5beta-cholestane-3alpha,7alpha,12alpha,26-tetrol + NADP+ => 3alpha,7alpha,12alpha-trihydroxy-5beta-cholestan-26-al + H+ + NADPH  (mitochondria)
   Genes: CYP27A1
   Evidence: PMID 1708392, 9660774

36. MAR03768
   5beta-cholestane-3alpha,7alpha,12alpha,26-tetrol + H+ + NADPH + O2 => 5beta-cholestane-3alpha,7alpha,12alpha,27,27-pentaol + H2O + NADP+  (mitochondria)
   Genes: CYP27A1
   Evidence: PMID 9210654, 9660774

37. 3alpha,7alpha,12alpha-trihydroxy-5beta-cholestanoate:CoA ligase (AMP-forming) (MAR01624), EC 6.2.1.7
   3alpha,7alpha,12alpha-trihydroxy-5beta-cholestanate + ATP + CoA => 25(R)THCA-CoA + AMP + PPi  (endoplasmic reticulum)
   Genes: SLC27A5 or SLC27A2
   Evidence: PMID 10198260, 3183523, 8301225

38. Alpha-Methylacyl Coenzyme A Racemase (MAR00071), EC 5.1.99.4
   25(R)THCA-CoA => 25(S)THCA-CoA  (endoplasmic reticulum)
   Genes: AMACR

39. 3alpha,7alpha,12alpha-trihydroxy-5beta-cholestanoate:CoA ligase (AMP-forming) (MAR01625), EC 6.2.1.7
   3alpha,7alpha,12alpha-trihydroxy-5beta-cholestanate + ATP + CoA => 25(R)THCA-CoA + AMP + PPi  (peroxisome)
   Genes: SLC27A5 or SLC27A2

40. 3alpha,7alpha,12alpha-trihydroxy-5beta-cholestan-26-oyl-CoA 25-epimerase (MAR01632), EC 5.1.99.4
   25(R)THCA-CoA => 25(S)THCA-CoA  (peroxisome)
   Genes: AMACR
   Evidence: PMID 11864182, 11060344, 10709654, 11060344, 11060344

41. MAR01638, EC 1.3.3.6, 1.17.99.-
   25(S)THCA-CoA + FADH2 + O2 => 3alpha,7alpha,12alpha-trihydroxy-5beta-cholest-24-enoyl-CoA + FAD + 2 H2O  (peroxisome)
   Genes: ACOX3 or ACOX1

42. (24R,25R)-3alpha,7alpha,12alpha,24-tetrahydroxy-5beta-cholestanoyl-CoA hydro-lyase [(24E)-3alpha,7alpha,12alpha-trihydroxy-5beta-cholest-24-enoyl-CoA-forming] (MAR01642), EC 4.2.1.107
   3alpha,7alpha,12alpha-trihydroxy-5beta-cholest-24-enoyl-CoA + H2O => (24R,25R)3alpha,7alpha,12alpha,24-tetrahydroxy-5beta-cholestanoyl-CoA  (peroxisome)
   Genes: ACAA1 and EHHADH and HSD17B4
   Evidence: PMID 8902629

43. (24R,25R)-3alpha,7alpha,12alpha,24-tetrahydroxy-5beta-cholestanoyl-CoA:NAD+ oxidoreductase (MAR01646), EC 1.1.1.35, 1.1.1.211
   (24R,25R)3alpha,7alpha,12alpha,24-tetrahydroxy-5beta-cholestanoyl-CoA + NAD+ => 3alpha,7alpha,12alpha-trihydroxy-5beta-24-oxocholestanoyl-CoA + H+ + NADH  (peroxisome)
   Genes: ACAA1 and EHHADH and HSD17B4
   Evidence: PMID 11330072

44. 3alpha,7alpha,12alpha-trihydroxy-5beta-cholanoyl-CoA:propanoyl-CoA C-acyltransferase (MAR01652), EC 2.3.1.176, 2.3.1.16
   3alpha,7alpha,12alpha-trihydroxy-5beta-24-oxocholestanoyl-CoA + CoA => choloyl-CoA + propanoyl-CoA  (peroxisome)
   Genes: ACAA1 or SCP2 or MYO5B
   Evidence: PMID 1121274, 11356164, 6378901

45. choloyl-CoA hydrolase (MAR01663), EC 3.1.2.27
   choloyl-CoA + H2O => cholate + CoA + H+  (peroxisome)
   Genes: ACOT8
   Evidence: PMID 11454857, 10944470, 10817395, 11673457

46. Choloyl-CoA:glycine N-choloyltransferase (MAR01667), EC 2.3.1.65
   choloyl-CoA + taurine => CoA + taurocholate  (peroxisome)
   Genes: BAAT
   Evidence: PMID 10884298, 12239217, 12543708, 15026425, 3741411, 6884990

47. Bile Acid Coenzyme A: Amino Acid N-Acyltransferase (MAR00083), EC 2.3.1.65
   choloyl-CoA + glycine => CoA + glycocholate  (peroxisome)
   Genes: BAAT

48. Hydroxysteroid (17-Beta) Dehydrogenase 4 (MAR01458), EC 3.10.1.1
   3alpha,7alpha,12alpha-trihydroxy-5beta-cholest-24-enoyl-CoA + H+ + NADPH + O2 => 3alpha,7alpha,12alpha-trihydroxy-5beta-24-oxocholestanoyl-CoA + H2O + NADP+  (peroxisome)
   Genes: HSD17B4

49. MAR01639, EC 1.3.3.6, 1.17.99.-
   25(S)THCA-CoA + O2 => 3alpha,7alpha,12alpha-trihydroxy-5beta-cholest-24-enoyl-CoA + H2O2  (peroxisome)
   Genes: ACOX3 or ACOX1
   Evidence: PMID 11356170, 8943006

50. 3alpha,7alpha,12alpha-trihydroxy-5beta-cholestan-26-oyl-CoA 25-epimerase (MAR01635), EC 5.1.99.4
   25(R)THCA-CoA => 25(S)THCA-CoA  (mitochondria)
   Genes: AMACR
   Evidence: PMID 11864182, 11060344, 10709654, 11060344, 11060344

51. MAR01637, EC 1.3.3.6, 1.17.99.-
   25(S)THCA-CoA + O2 => 3alpha,7alpha,12alpha-trihydroxy-5beta-cholest-24-enoyl-CoA + H2O2  (mitochondria)
   Genes: ACOX3 or ACOX1
   Evidence: PMID 10709654

52. 3alpha,7alpha,12alpha-trihydroxy-5beta-cholanoyl-CoA:propanoyl-CoA C-acyltransferase (MAR01653), EC 2.3.1.176, 2.3.1.16
   3alpha,7alpha,12alpha-trihydroxy-5beta-24-oxocholestanoyl-CoA + CoA => choloyl-CoA + propanoyl-CoA  (mitochondria)
   Genes: ACAA1 or SCP2 or MYO5B
   Evidence: PMID 1121274, 11356164, 6378901

53. choloyl-CoA hydrolase (MAR01662), EC 3.1.2.27
   choloyl-CoA + H2O => cholate + CoA + H+  (mitochondria)
   Genes: ACOT8
   Evidence: PMID 11454857, 10944470, 10817395, 11673457

54. MAR03799, EC 3.1.2.2
   H2O + propanoyl-CoA => CoA + H+ + propanoate  (mitochondria)
   Genes: ACOT7 or ACOT2 or BAAT or ACOT4 or ACOT1 or ACOT6
   Evidence: PMID 11013297, 11013297

55. Propionyl Coenzyme A C2-Trimethyltridecanoyltransferase (MAR02950), EC 2.3.1.154
   CoA + O2 + 25(R)DHCA-CoA <=> H2O + propanoyl-CoA + chenodeoxycholoyl-CoA  (mitochondria)
   Genes: SCP2
   Evidence: PMID 10706581

56. Palmitoyl Coenzyme A Hydrolase (MAR02940), EC 3.1.2.2
   H2O + chenodeoxycholoyl-CoA <=> CoA + H+ + Chenodeoxycholate  (mitochondria)
   Genes: ACOT7 or ACOT2
   Evidence: PMID 10817395, 10944470, 11454857, 11673457

57. MAR01659
   ATP [cytosol] + choloyl-CoA [cytosol] + H2O [cytosol] => ADP [cytosol] + choloyl-CoA [peroxisome] + H+ [cytosol] + Pi [cytosol]
   Genes: IDH3G or PDZD4 or ABCD1 or SLC6A8 or PNCK or DUSP9 or SSR4 or SRPK3 or BCAP31 or PLXNB3 or L1CAM
   Evidence: PMID 18619829

58. choloyl-CoA hydrolase (MAR01660), EC 3.1.2.27
   choloyl-CoA + H2O => cholate + CoA + H+  (cytosol)
   Genes: ACOT8
   Evidence: PMID 10884298

59. MAR01830, EC 1.14.13.17
   cholate + H2O + NADP+ => 3alpha,12alpha-dihydroxy-5beta-cholanate + H+ + NADPH + O2  (cytosol)
   Genes: CYP7A1
   Evidence: PMID 12393855, 11344576

60. MAR01832, EC 6.2.1.7
   3alpha,12alpha-dihydroxy-5beta-cholanate + ATP + CoA <=> AMP + deoxycholoyl-CoA + PPi  (cytosol)
   Genes: SLC27A5 or SLC27A2
   Evidence: PMID 6639941

61. MAR01835, EC 2.3.1.65
   CoA + H+ + taurodeoxycholate <=> deoxycholoyl-CoA + taurine  (cytosol)
   Genes: BAAT
   Evidence: PMID 11980911, 11980911, 10884298

62. MAR10069
   deoxycholoyl-CoA + glycine => CoA + glycodeoxycholate  (cytosol)

63. Glycodeoxycholate amidohydrolase (MAR01834), EC 3.5.1.24
   3alpha,12alpha-dihydroxy-5beta-cholanate + glycine + H+ <=> glycodeoxycholate + H2O  (cytosol)

64. Glycodeoxycholic acid sulfotransferase (MAR12242), EC 2.8.2.14
   glycodeoxycholate + PAPS => H+ + PAP + Glycodeoxycholic acid 3-sulfate  (cytosol)
   Genes: SULT2A1
   Evidence: PMID 16949895, 19131563, 25210150

65. 3'-Phosphoadenylylsulfate:taurolithocholate sulfotransferase (MAR01843), EC 2.8.2.14
   PAPS + taurolithocholate <=> H+ + PAP + sulfotaurolithocholate  (cytosol)
   Genes: SULT2A1

66. Choloyl-CoA:glycine N-choloyltransferase (MAR01668), EC 2.3.1.65
   choloyl-CoA + taurine => CoA + taurocholate  (cytosol)
   Genes: BAAT
   Evidence: PMID 10884298, 12239217, 12543708, 15026425, 3741411, 6884990

67. Taurocholic acid sulfotransferase (MAR12286), EC 2.8.2.14
   PAPS + taurocholate => H+ + PAP + Taurocholic acid 3-sulfate  (cytosol)
   Genes: SULT2A1
   Evidence: PMID 16949895, 19131563, 25210150

68. 3alpha,7alpha-dihydroxy-5beta-cholanoyl-CoA:taurine N-choloyltransferase (MAR01723), EC 2.3.1.65
   chenodeoxycholoyl-CoA + taurine => CoA + taurochenodeoxycholate  (cytosol)
   Genes: BAAT
   Evidence: PMID 12810727, 6884990

69. Taurochenodeoxycholic acid 6alpha-hydroxylase (MAR12289), EC 1.14.13.97
   NADPH + O2 + taurochenodeoxycholate => H2O + NADP+ + Taurohyocholic acid; N-(3alpha,6alpha,7alpha-Trihydroxy-5beta-cholan-24-oyl)taurine  (cytosol)
   Genes: CYP3A4
   Evidence: PMID 10216279, 17263554

70. Taurochenodeoxycholic acid sulfotransferase (MAR12290), EC 2.8.2.14
   PAPS + taurochenodeoxycholate => H+ + PAP + Taurochenodeoxycholic acid 3-sulfate  (cytosol)
   Genes: SULT2A1
   Evidence: PMID 16949895, 19131563, 25210150

71. MAR01841, EC 6.2.1.-, 2.3.1.65
   AMP + H+ + PPi + taurolithocholate <=> ATP + lithocholate + taurine  (cytosol)
   Genes: BAAT
   Evidence: PMID 11980911, 11980911

72. lithocholate,[reduced NADPH---hemoprotein reductase]:oxygen oxidoreductase (6alpha-hydroxylating) (MAR01838), EC 1.14.13.97
   2 H+ + lithocholate + NADPH + O2 => H2O + hyodeoxycholate + NADP+  (cytosol)
   Genes: CYP3A4

73. UDP-Glucuronosyltransferase (UGT) cytosolic (hyodeoxycholic acid) (MAR12254), EC 2.4.1.17
   hyodeoxycholate + UDP-glucuronate => H+ + UDP + Hyodeoxycholic acid-24glucuronide, HDCA-24G  (cytosol)
   Genes: UGT2A3 or UGT2A1 or UGT1A3
   Evidence: PMID 10529008, 8244999, 21995321, 23756265

74. UDP-Glucuronosyltransferase (UGT) cytosolic (hyodeoxycholic acid) (MAR12258), EC 2.4.1.17
   hyodeoxycholate + UDP-glucuronate => H+ + UDP + Hyodeoxycholic acid-6glucuronide, HDCA-6G  (cytosol)
   Genes: UGT2A3 or UGT2B4 or UGT2B7 or UGT2A1
   Evidence: PMID 10529008, 8244999, 23756265

75. MAR10121, EC 6.2.1.7
   ATP + CoA + hyodeoxycholate => AMP + H+ + PPi + hyodeoxycholoyl-CoA  (cytosol)

76. MAR10122
   H2O + hyodeoxycholoyl-CoA => CoA + hyodeoxycholate  (cytosol)

77. MAR10123
   taurine + hyodeoxycholoyl-CoA => CoA + H+ + tauro-hyodeoxycholic acid  (cytosol)

78. MAR10124
   glycine + hyodeoxycholoyl-CoA => CoA + H+ + glycohyodeoxycholic acid  (cytosol)

79. MAR01839, EC 1.14.13.95
   H+ + lithocholate + NADPH + O2 => 3alpha,12alpha-dihydroxy-5beta-cholanate + H2O + NADP+  (cytosol)
   Genes: CYP8B1
   Evidence: PMID 11980911

80. 3-dehydro-deoxycholic acid formation (MAR12154), EC 1.14.13.97
   3alpha,12alpha-dihydroxy-5beta-cholanate + H+ + NADPH + O2 => 2 H2O + NADP+ + 3-dehydro-Deoxycholate  (cytosol)
   Genes: CYP3A4
   Evidence: PMID 15708356, 17263554

81. UDP-Glucuronosyltransferase (UGT) cytosolic (deoxycholic acid) (MAR12187), EC 2.4.1.17
   3alpha,12alpha-dihydroxy-5beta-cholanate + UDP-glucuronate => UDP + Deoxycholic acid-24glucuronide, CDA-24G  (cytosol)
   Genes: UGT2B7 or UGT2A1
   Evidence: PMID 23756265, 21995321

82. UDP-Glucuronosyltransferase (UGT) cytosolic (deoxycholic acid) (MAR12191), EC 2.4.1.17
   3alpha,12alpha-dihydroxy-5beta-cholanate + UDP-glucuronate => UDP + Deoxycholic acid-3glucuronide, CDA-3G  (cytosol)
   Genes: UGT2B7 or UGT2A1
   Evidence: PMID 23756265, 21995321

83. Deoxycholic acid sulfotransferase (MAR12197), EC 2.8.2.14
   3alpha,12alpha-dihydroxy-5beta-cholanate + PAPS => H+ + PAP + Deoxycholic acid 3-sulfate  (cytosol)
   Genes: SULT2A1
   Evidence: PMID 16949895, 19131563, 25210150

84. MAR01844, EC 6.2.1.-, 2.3.1.65
   AMP + glycolithocholate + H+ + PPi <=> ATP + glycine + lithocholate  (cytosol)
   Genes: BAAT
   Evidence: PMID 11980911, 11980911

85. Choloyl-CoA:glycine N-choloyltransferase (MAR01670), EC 2.3.1.65
   choloyl-CoA + glycine => CoA + glycocholate  (cytosol)
   Genes: BAAT
   Evidence: PMID 10884298, 12239217, 12543708, 15026425, 3741411, 6884990

86. Glycocholic acid sulfotransferase (MAR12236), EC 2.8.2.14
   glycocholate + PAPS => H+ + PAP + Glycocholic acid 3-sulfate  (cytosol)
   Genes: SULT2A1
   Evidence: PMID 16949895, 19131563, 25210150

87. 3alpha,7alpha-dihydroxy-5beta-cholanoyl-CoA:glycine N-choloyltransferase (MAR01722), EC 2.3.1.65
   chenodeoxycholoyl-CoA + glycine => CoA + glycochenodeoxycholate  (cytosol)
   Genes: BAAT
   Evidence: PMID 12810727, 6884990

88. Glycochenodeoxycholic acid sulfotransferase (MAR12239), EC 2.8.2.14
   glycochenodeoxycholate + PAPS => H+ + PAP + Glycochenodeoxycholic acid 3-sulfate  (cytosol)
   Genes: SULT2A1
   Evidence: PMID 16949895, 19131563, 25210150

89. Formation of Glycoursodeoxycholate (MAR10446)
   glycine + Ursodeoxycholyl Coenzyme A => CoA + glycoursodeoxycholate  (cytosol)
   Genes: BAAT
   Evidence: PMID 11344576, 6631218

90. Transport of Bile Acid, Glycoursodeoxycholate, Active Transport (MAR10452)
   ATP [cytosol] + glycoursodeoxycholate [cytosol] + H2O [cytosol] => ADP [cytosol] + glycoursodeoxycholate [extracellular] + H+ [cytosol] + Pi [cytosol]
   Genes: ABCB11 or ABCC3 or ABCC11
   Evidence: PMID 19498215

91. Glycoursodeoxycholic acid sulfotransferase (MAR12245), EC 2.8.2.14
   glycoursodeoxycholate + PAPS => H+ + PAP + Glycoursodeoxycholic acid 3-sulfate  (cytosol)
   Genes: SULT2A1
   Evidence: PMID 16949895, 19131563, 25210150

92. MAR10108
   glycine + hyocholoyl-CoA => CoA + H+ + glycohyocholic acid  (cytosol)
   Evidence: PMID 12810727, 6884990

93. MAR10114
   glycine + dehydrocholoyl-CoA => CoA + H+ + glycodehydrocholic acid  (cytosol)
   Evidence: PMID 12810727, 6884990

94. MAR10131
   glycine + ursodeoxycholoyl-CoA => CoA + glycoursodeoxycholate  (cytosol)

95. 3-dehydro-lithocholic acid formation (MAR12158), EC 1.14.13.97
   H+ + lithocholate + NADPH + O2 => 2 H2O + NADP+ + 3-dehydro-Lithocholate  (cytosol)
   Genes: CYP3A4
   Evidence: PMID 15708356, 17263554

96. UDP-Glucuronosyltransferase (UGT) cytosolic (lithocholic acid) (MAR12272), EC 2.4.1.17
   lithocholate + UDP-glucuronate => UDP + Lithocholic acid-24glucuronide, CDCA-24G  (cytosol)
   Genes: UGT2A3 or UGT2B7 or UGT2A1 or UGT1A3
   Evidence: PMID 17058234, 23756265, 25210150

97. UDP-Glucuronosyltransferase (UGT) cytosolic (lithocholic acid) (MAR12276), EC 2.4.1.17
   lithocholate + UDP-glucuronate => UDP + Lithocholic acid-3glucuronide, CDCA-3G  (cytosol)
   Genes: UGT2A3 or UGT2B7 or UGT2A1
   Evidence: PMID 17058234, 23756265, 25210150, 16749861, 10529008, 21995321

98. Lithocholic acid sulfotransferase (MAR12282), EC 2.8.2.14
   lithocholate + PAPS => H+ + PAP + Lithocholic acid 3-sulfate  (cytosol)
   Genes: SULT2A1
   Evidence: PMID 16949895, 19131563, 25210150

99. hypotaurine:NAD+ oxidoreductase (MAR03911), EC 1.8.1.3
   H+ + NADH + taurine => H2O + hypotaurine + NAD+  (cytosol)
   Evidence: PMID 13979247, 16680556, 7295801 Closed in the default model.

100. MAR08759
   2 hypotaurine + O2 => 2 taurine  (cytosol) Closed in the default model.

101. Formation of Tauroursodeoxycholate (MAR10445)
   taurine + Ursodeoxycholyl Coenzyme A => CoA + tauroursodeoxycholate  (cytosol)
   Genes: BAAT
   Evidence: PMID 11344576, 6631218

102. Transport of Bile Acid, Tauroursodeoxycholate, Active Transport (MAR10451)
   ATP [cytosol] + H2O [cytosol] + tauroursodeoxycholate [cytosol] => ADP [cytosol] + H+ [cytosol] + Pi [cytosol] + tauroursodeoxycholate [extracellular]
   Genes: ABCB11 or ABCC3 or ABCC11
   Evidence: PMID 19498215

103. Tauroursodeoxycholic acid sulfotransferase (MAR12299), EC 2.8.2.14
   PAPS + tauroursodeoxycholate => H+ + PAP + Tauroursodeoxycholic acid 3-sulfate  (cytosol)
   Genes: SULT2A1
   Evidence: PMID 16949895, 19131563, 25210150

104. MAR10093
   taurine + alpha-muricholoyl-CoA => CoA + H+ + tauro-alpha-muricholic acid  (cytosol)
   Evidence: PMID 12810727, 6884990

105. MAR10096
   taurine + beta-muricholoyl-CoA => CoA + H+ + tauro-beta-muricholic acid  (cytosol)
   Evidence: PMID 12810727, 6884990

106. MAR10099
   taurine + omega-muricholoyl-CoA => CoA + H+ + tauro-omega-muricholic acid  (cytosol)
   Evidence: PMID 12810727, 6884990

107. MAR10107
   taurine + hyocholoyl-CoA => CoA + H+ + taurohyocholic acid  (cytosol)
   Evidence: PMID 12810727, 6884990

108. MAR10113
   taurine + dehydrocholoyl-CoA => CoA + H+ + taurodehydrocholic acid  (cytosol)
   Evidence: PMID 12810727, 6884990

109. MAR10130
   taurine + ursodeoxycholoyl-CoA => CoA + tauroursodeoxycholate  (cytosol)

110. 3-dehydrocholic acid formation (MAR12145), EC 1.14.13.97
   cholate + H+ + NADPH + O2 => 2 H2O + NADP+ + 3-Dehydrocholic acid; 3oxo-7alpha,12alpha-Dihydroxy-5beta-cholan-24-oic acid  (cytosol)
   Genes: CYP3A4
   Evidence: PMID 15708356, 17263554

111. UDP-Glucuronosyltransferase (UGT) cytosolic (cholic acid) (MAR12167), EC 2.4.1.17
   cholate + UDP-glucuronate => UDP + Cholic acid-24glucuronide, CA-24G  (cytosol)
   Genes: UGT2A1
   Evidence: PMID 10529008, 8244999, 21995321, 23756265

112. Cholic acid sulfotransferase (MAR12173), EC 2.8.2.14
   cholate + PAPS => H+ + PAP + Cholic acid 3-sulfate  (cytosol)
   Genes: SULT2A1
   Evidence: PMID 16949895, 19131563, 25210150

113. MAR01682, EC 1.14.13.15
   5beta-cholestane-3alpha,7alpha-diol + H+ + NADPH + O2 => 5beta-cholestane-3alpha,7alpha,26-triol + H2O + NADP+  (mitochondria)
   Genes: CYP27A1
   Evidence: PMID 1708392, 2019602, 9660774

114. MAR01685, EC 1.14.13.15
   5beta-cholestane-3alpha,7alpha,26-triol + NADP+ => 3alpha,7alpha-dihydroxy-5beta-cholestan-26-al + H+ + NADPH  (mitochondria)
   Genes: CYP27A1
   Evidence: PMID 1708392, 9660774

115. MAR01693, EC 1.14.13.15
   3alpha,7alpha-dihydroxy-5beta-cholestan-26-al + NADPH + O2 => 3alpha,7alpha-dihydroxy-5beta-cholestanate + H2O + NADP+  (mitochondria)
   Genes: CYP27A1
   Evidence: PMID 1708392, 9660774

116. MAR02891, EC 1.14.13.67
   3alpha,7alpha-dihydroxy-5beta-cholestan-26-al + H2O + NADP+ <=> 3alpha,7alpha-dihydroxy-5beta-cholestanate + 2 H+ + NADPH  (mitochondria)
   Genes: CYP27A1
   Evidence: PMID 9660774

117. MAR02885, EC 1.5.3.11
   5beta-cholestane-3alpha,7alpha,26-triol + NAD+ <=> 3alpha,7alpha-dihydroxy-5beta-cholestan-26-al + H+ + NADH  (mitochondria)
   Genes: CYP27A1
   Evidence: PMID 9660774

118. 5-Beta-Cytochrome P450, Family 27, Subfamily A, Polypeptide 1 (MAR01567), EC 1.14.13.15
   5beta-cholestane-3alpha,7alpha,26-triol + H+ + NADPH + O2 => 3alpha,7alpha-dihydroxy-5beta-cholestan-26-al + 2 H2O + NADP+  (mitochondria)
   Genes: CYP27A1

119. MAR01687, EC 1.14.15.15
   5beta-cholestane-3alpha,7alpha-diol + H+ + NADPH + O2 => 5beta-cholestane-3alpha,7alpha,27-triol + H2O + NADP+  (mitochondria)
   Genes: CYP27A1
   Evidence: PMID 11454857

120. MAR01689, EC 1.14.15.15
   5beta-cholestane-3alpha,7alpha,27-triol + NAD+ => 3alpha,7alpha-dihydroxy-5beta-cholestan-27-al + H+ + NADH  (mitochondria)
   Genes: CYP27A1
   Evidence: PMID 9660774

121. MAR01691, EC 1.14.13.15
   3alpha,7alpha-dihydroxy-5beta-cholestan-27-al + H2O + NADP+ => 3alpha,7alpha-dihydroxy-5beta-cholestanate + 2 H+ + NADPH  (mitochondria)
   Genes: CYP27A1
   Evidence: PMID 9660774

122. 3alpha,7alpha-dihydroxy-5beta-cholestanate:CoA ligase (AMP-forming) (MAR01699), EC 6.2.1.28, 6.2.1.7
   3alpha,7alpha-dihydroxy-5beta-cholestanate + ATP + CoA => 25(R)DHCA-CoA + AMP + PPi  (endoplasmic reticulum)
   Genes: SLC27A5 or SLC27A2
   Evidence: PMID 10198260, 12543708, 3183523

123. Alpha-Methylacyl Coenzyme A Racemase (Reductase) (MAR00070), EC 5.1.99.4
   25(R)DHCA-CoA + 0.5 O2 => H2O + 3alpha,7alpha-dihydroxy-5beta-cholest-24-enoyl-CoA  (endoplasmic reticulum)
   Genes: AMACR

124. 3alpha,7alpha-dihydroxy-5beta-cholestanate:CoA ligase (AMP-forming) (MAR01700), EC 6.2.1.28, 6.2.1.7
   3alpha,7alpha-dihydroxy-5beta-cholestanate + ATP + CoA => 25(R)DHCA-CoA + AMP + PPi  (peroxisome)
   Genes: SLC27A5 or SLC27A2
   Evidence: PMID 10198260, 12543708, 3183523

125. 3alpha,7alpha-dihydroxy-5beta-cholestanoyl-CoA 25-epimerase (MAR01703), EC 5.1.99.4
   25(R)DHCA-CoA <=> 25(S)DHCA-CoA  (peroxisome)
   Genes: AMACR
   Evidence: PMID 7649182, 11060344, 10655068

126. MAR01704, EC 1.17.99.3
   25(S)DHCA-CoA + O2 => 3alpha,7alpha-dihydroxy-5beta-cholest-24-enoyl-CoA + H2O2  (peroxisome)
   Genes: ACOX2
   Evidence: PMID 8943006, 8387517

127. (24R,25R)-3alpha,7alpha,24-trihydroxy-5beta-cholestanoyl-CoA hydro-lyase [(24E)-3alpha,7alpha-Dihydroxy-5beta-cholest-24-enoyl-CoA-forming] (MAR01706), EC 4.2.1.107
   3alpha,7alpha-dihydroxy-5beta-cholest-24-enoyl-CoA + H2O => (24R,25R)3alpha,7alpha,24-trihydroxy-5beta-cholestanoyl-CoA  (peroxisome)
   Genes: ACAA1 and EHHADH and HSD17B4
   Evidence: PMID 8902629

128. (24R,25R)-3alpha,7alpha,24-trihydroxy-5beta-cholestanoyl-CoA:NAD+ oxidoreductase (MAR01708), EC 4.2.1.107
   (24R,25R)3alpha,7alpha,24-trihydroxy-5beta-cholestanoyl-CoA + NAD+ => 3alpha,7alpha-dihydroxy-24-oxo-5beta-cholestanoyl coa + H+ + NADH  (peroxisome)
   Genes: ACAA1 and EHHADH and HSD17B4
   Evidence: PMID 8902629

129. Propanoyl-CoA:acetyl-CoA C-acyltransferase (MAR01710), EC 2.3.1.176, 2.3.1.154
   3alpha,7alpha-dihydroxy-24-oxo-5beta-cholestanoyl coa + CoA => chenodeoxycholoyl-CoA + propanoyl-CoA  (peroxisome)
   Genes: ACAA1 or SCP2 or MYO5B
   Evidence: PMID 1703300, 10706581